HS (PaulineGHG/aucomana): xyloglucan degradation II (exoglucanase)
Organism: an organism or community that the file does not name
4 reactions and 4 genes.

1. xyloglucan XXLG oligosaccharide β-galactosidase (RXN-12398)
   XXLG xyloglucan oligosaccharide + H2O -> XXXG xyloglucan oligosaccharide + Galactose  (cytosol)
   Genes: (EcHS_A3258) or (EcHS_A0408) or (EcHS_A3259)

2. xyloglucan XLXG oligosaccharide β-galactosidase (RXN-12399)
   XLXG xyloglucan oligosaccharide + H2O -> XXXG xyloglucan oligosaccharide + Galactose  (cytosol)
   Genes: (EcHS_A3258) or (EcHS_A0408) or (EcHS_A3259)

3. xyloglucan XLLG oligosaccharide β-galactosidase (RXN-12400)
   XLLG xyloglucan oligosaccharide + 2 H2O -> XXXG xyloglucan oligosaccharide + 2 Galactose  (cytosol)
   Genes: (EcHS_A3258) or (EcHS_A0408) or (EcHS_A3259)

4. alpha-xylosidase (RXN-12402)
   isoprimeverose + H2O -> D-glucopyranose + α-D-xylopyranose  (cytosol)
   Genes: EcHS_A3867